Path2Models BMID000000142429: Nicotinate and nicotinamide metabolism
Organism: Helicobacter pylori (strain v225d)
12 reactions and 7 genes.
The model assigns no subsystems; reactions are grouped by the KEGG pathway of their KEGG reaction, so a group may be only a fragment of its pathway. Arrows are two-way because the pipeline did not curate directions.

reaction | equation | compartment | EC | gene rule | PMID
glycerone phosphate:iminosuccinate alkyltransferase (cyclizing) | Iminoaspartate + glycerone phosphate ⇌ 2 H2O + quinolinate(2-) + phosphate | intracellular | 2.5.1.72 | HPV225_1392 | -
Nicotinate-nucleotide:pyrophosphate phosphoribosyltransferase (carboxylating) | 2 H(+) + 5-phosphoribosyl diphosphate + quinolinate(2-) ⇌ diphosphate(3-) + CO(2) + nicotinate beta-D-ribonucleotide | intracellular | 2.4.2.19 | HPV225_1391 | -
Nicotinate D-ribonucleotide phosphohydrolase | nicotinate beta-D-ribonucleotide + H2O ⇌ beta-D-ribosylnicotinate + phosphate | intracellular | 3.1.3.5 | HPV225_0950 | -
Nicotinate D-ribonucleoside:orthophosphate ribosyltransferase | H(+) + nicotinate + alpha-D-ribose 1-phosphate(2-) ⇌ beta-D-ribosylnicotinate + phosphate | intracellular | 2.4.2.1 | HPV225_1203 | -
ATP:nicotinamide-nucleotide adenylyltransferase | H(+) + nicotinate beta-D-ribonucleotide + ATP ⇌ diphosphate(3-) + deamido-NAD(2-) | intracellular | 2.7.7.1, 2.7.7.18 | HPV225_1373 | -
deamido-NAD+:ammonia ligase (AMP-forming) | H(+) + diphosphate(3-) + AMP + NAD(+) ⇌ NH4(+) + ATP + deamido-NAD(2-) | intracellular | 6.3.1.5, 6.3.5.1 | HPV225_0348 | -
Deamido-NAD+:L-glutamine amido-ligase (AMP-forming) | H2O + ATP + deamido-NAD(2-) + L-glutamine zwitterion ⇌ H(+) + diphosphate(3-) + AMP + NAD(+) + L-glutamate | intracellular | 6.3.1.5, 6.3.5.1 | HPV225_0348 | -
ATP:nicotinamide-nucleotide adenylyltransferase | H(+) + ATP + beta-nicotinamide D-ribonucleotide ⇌ diphosphate(3-) + NAD(+) | intracellular | 2.7.7.1, 2.7.7.18 | HPV225_1373 | -
ATP:NAD+ 2'-phosphotransferase | H(+) + NADP(+) + ADP ⇌ ATP + NAD(+) | intracellular | 2.7.1.23 | HPV225_1467 | -
NADPH:NAD+ oxidoreductase | NADPH + NAD(+) ⇌ NADH(2-) + NADP(+) | intracellular | 1.6.1.1, 1.6.1.2 | HPV225_1467 | -
Nicotinamide ribonucleotide phosphohydrolase | H2O + beta-nicotinamide D-ribonucleotide ⇌ beta-nicotinamide D-riboside + phosphate | intracellular | 3.1.3.5 | HPV225_0950 | -
N-Ribosylnicotinamide:orthophosphate ribosyltransferase | H(+) + nicotinamide + alpha-D-ribose 1-phosphate(2-) ⇌ beta-nicotinamide D-riboside + phosphate | intracellular | 2.4.2.1 | HPV225_1203 | -

Genes: HPV225_1392, HPV225_1391, HPV225_0950, HPV225_1203, HPV225_1373, HPV225_0348, HPV225_1467